One subsystem of Path2Models BMID000000141843, a genome-scale metabolic model of Clostridium botulinum (strain Loch Maree / Type A3): 13 reactions and 6 genes.
The model assigns no subsystems; reactions are grouped by the KEGG pathway of their KEGG reaction, so a group may be only a fragment of its pathway. Arrows are two-way because the pipeline did not curate directions.

1. N-Methylhistamine:oxygen oxidoreductase (deaminating) (copper-containing), EC 1.4.3.4
   H2O + N(tele)-methylhistaminium + dioxygen <-> NH4(+) + hydrogen peroxide + 1-methylimidazole-4-acetaldehyde  (intracellular)
   Genes: CLK_0635

2. S-adenosyl-L-methionine:L-histidine N-methyltransferase, EC 2.1.1.-
   H(+) + S-adenosyl-L-homocysteine + N(pros)-methyl-L-histidine <-> L-histidine zwitterion + S-adenosyl-L-methionine  (intracellular)
   Genes: CLK_2256

3. L-histidinal:NAD+ oxidoreductase, EC 1.1.1.23
   H2O + L-histidinal + NAD(+) <-> 2 H(+) + NADH(2-) + L-histidine zwitterion  (intracellular)

4. Imidazole acetaldehyde:NAD+ oxidoreductase, EC 1.2.1.3
   2 H(+) + NADH(2-) + imidazole-4-acetate <-> imidazole-4-acetaldehyde + H2O + NAD(+)  (intracellular)
   Genes: CLK_0542

5. L-Histidinol:NAD+ oxidoreductase, EC 1.1.1.23
   H(+) + NADH(2-) + L-histidinal <-> L-histidinol(1+) + NAD(+)  (intracellular)

6. L-Histidinol-phosphate phosphohydrolase, EC 3.1.3.15
   L-histidinol(1+) + phosphate <-> L-histidinol phosphate(1-) + H2O  (intracellular)
   Genes: CLK_1956 or MetaCyc_GH05_2608_MONOMER

7. 5-Amino-2-oxopentanoate:2-oxoglutarate aminotransferase, EC 2.6.1.9
   3-(imidazol-4-yl)-2-oxopropyl phosphate(2-) + L-glutamate <-> L-histidinol phosphate(1-) + 2-oxoglutarate  (intracellular)
   Genes: MetaCyc_GH05_1015_MONOMER

8. 1-(5-phospho-D-ribosyl)-ATP:diphosphate phospho-alpha-D-ribosyl-transferase, EC 2.4.2.17
   ATP + 5-phosphoribosyl diphosphate <-> diphosphate(3-) + 1-(5-phospho-D-ribosyl)-ATP  (intracellular)

9. Phosphoribosyl-ATP pyrophosphohydrolase, EC 3.6.1.31
   H(+) + diphosphate(3-) + 1-(5-phosphoribosyl)-5'-AMP <-> 1-(5-phospho-D-ribosyl)-ATP + H2O  (intracellular)

10. 1-(5-phospho-D-ribosyl)-AMP 1,6-hydrolase, EC 3.5.4.19
   1-(5-phospho-D-ribosyl)-5-[(5-phospho-D-ribosylamino)methylideneamino]imidazole-4-carboxamide(4-) <-> 1-(5-phosphoribosyl)-5'-AMP + H2O  (intracellular)

11. N-(5'-Phospho-D-ribosylformimino)-5-amino-1- (5''-phospho-D-ribosyl)-4-imidazolecarboxamide ketol-isomerase, EC 5.3.1.16
   1-(5-phospho-D-ribosyl)-5-[(5-phospho-D-ribosylamino)methylideneamino]imidazole-4-carboxamide(4-) <-> 5-[(5-phospho-1-deoxy-D-ribulos-1-ylimino)methylamino]-1-(5-phospho-D-ribosyl)imidazole-4-carboxamide  (intracellular)

12. R04558, EC 2.4.2.-, 4.1.3.-
   H(+) + D-erythro-1-(imidazol-4-yl)glycerol 3-phosphate(2-) + 5-amino-1-(5-phospho-D-ribosyl)imidazole-4-carboxamide(2-) + L-glutamate <-> 5-[(5-phospho-1-deoxy-D-ribulos-1-ylimino)methylamino]-1-(5-phospho-D-ribosyl)imidazole-4-carboxamide + L-glutamine zwitterion  (intracellular)

13. D-erythro-1-(Imidazol-4-yl)glycerol 3-phosphate hydro-lyase, EC 4.2.1.19
   3-(imidazol-4-yl)-2-oxopropyl phosphate(2-) + H2O <-> D-erythro-1-(imidazol-4-yl)glycerol 3-phosphate(2-)  (intracellular)

Subsystem: Histidine metabolism